2702.338 (emmamglass/Gardnerella_Pangenome): Exchange and demand reactions
Organism: Gardnerella vaginalis
44 reactions.

Boundary reactions, extracellular, both ways: Mg; TPP; Co3+; Tetrathionate; Ca2+; Na+; Fe2+; 4MOP; FADH2; K+; Dethiobiotin; Mn2+; 3MOP; Cl-; L-Histidine; O2; H+; Phosphate; methymenaquinol 7; L-Alanine; L-Arginine; L-Asparagine; L-Aspartate; L-Cysteine; L-Glutamine; L-Glutamate; Glycine; L-Isoleucine; L-Leucine; L-Lysine; L-Methionine; L-Phenylalanine; L-Proline; L-Serine; L-Threonine; L-Tryptophan; L-Tyrosine; L-Valine; D-Glucose; Co2+; N2; Histidine; Nitrite.

Boundary reactions, cytosol, leaves the system: Biomass.